One subsystem of UTI89 (PaulineGHG/aucomana), a genome-scale metabolic model of an organism or community that the file does not name: 4 reactions and 7 genes.

1. putative transferase
   dTTP + H+ + α-D-glucopyranose 1-phosphate => diphosphate + dTDP-α-D-glucose  (cytosol)
   Genes: (UTI89_C4345 and UTI89_C2310) or (UTI89_C4345) or (UTI89_C2310) or (UTI89_C2241)

2. RfbB, subunit of dTDP-glucose 4,6-dehydratase
   dTDP-α-D-glucose => H2O + dTDP-4-dehydro-6-deoxy-α-D-glucopyranose  (cytosol)
   Genes: (UTI89_C4344) or (UTI89_C2312)

3. TDP-4-oxo-6-deoxy-D-glucose transaminase
   dTDP-4-amino-4,6-dideoxy-α-D-galactose + 2-oxoglutarate <=> dTDP-4-dehydro-6-deoxy-α-D-glucopyranose + L-glutamate  (cytosol)
   Genes: UTI89_C4347

4. TDP-fucosamine acetyltransferase
   dTDP-4-amino-4,6-dideoxy-α-D-galactose + acetyl-CoA => H+ + dTDP-4-acetamido-α-D-fucose + CoA  (cytosol)
   Genes: UTI89_C4346

Genes: UTI89_C4344, UTI89_C2312, UTI89_C4345, UTI89_C2310, UTI89_C2241, UTI89_C4347, UTI89_C4346

Subsystem: dTDP-N-acetylthomosamine biosynthesis